Pathway: Glycolysis / Gluconeogenesis - Streptococcus sp. VT 162
KEGG pathway stv00010
Organism: Streptococcus sp. VT 162 (Prokaryotes > Bacteria > Bacilli > Streptococcus)
Projected from a reference pathway through KEGG orthologs, so not all of it need apply to this organism.
Class: Metabolism > Carbohydrate metabolism

Glycolysis (Embden-Meyerhof pathway), glucose => pyruvate (module M00001, complete in this genome)
(1) alpha-D-Glucose => alpha-D-Glucose 6-phosphate. ATP + alpha-D-Glucose <=> ADP + alpha-D-Glucose 6-phosphate (R01786, EC 2.7.1.2). Catalysed by glucokinase: V470_03130.
(2) alpha-D-Glucose 6-phosphate <=> D-Fructose 6-phosphate (R13199, EC 5.3.1.9). Catalysed by glucose-6-phosphate isomerase: pgi (V470_00705).
(3) D-Fructose 6-phosphate => D-Fructose 1,6-bisphosphate. ATP + D-Fructose 6-phosphate <=> ADP + D-Fructose 1,6-bisphosphate (R00756, EC 2.7.1.11). Catalysed by 6-phosphofructokinase 1: V470_05360.
(4) D-Fructose 1,6-bisphosphate <=> Glycerone phosphate + D-Glyceraldehyde 3-phosphate (R01068, EC 4.1.2.13). Catalysed by fructose-bisphosphate aldolase, class II: V470_06985.
(5) Glycerone phosphate <=> D-Glyceraldehyde 3-phosphate. D-Glyceraldehyde 3-phosphate <=> Glycerone phosphate (R01015, EC 5.3.1.1). Catalysed by triosephosphate isomerase (TIM): V470_07095.
(6) D-Glyceraldehyde 3-phosphate <=> 3-Phospho-D-glyceroyl phosphate. D-Glyceraldehyde 3-phosphate + Orthophosphate + NAD+ <=> 3-Phospho-D-glyceroyl phosphate + NADH + H+ (R01061, EC 1.2.1.12). Catalysed by glyceraldehyde 3-phosphate dehydrogenase (phosphorylating): V470_00925.
(7) 3-Phospho-D-glyceroyl phosphate <=> 3-Phospho-D-glycerate. ATP + 3-Phospho-D-glycerate <=> ADP + 3-Phospho-D-glyceroyl phosphate (R01512, EC 2.7.2.3). Catalysed by phosphoglycerate kinase: V470_01630.
(8) 3-Phospho-D-glycerate <=> 2-Phospho-D-glycerate. 2-Phospho-D-glycerate <=> 3-Phospho-D-glycerate (R01518, EC 5.4.2.11). Catalysed by 2,3-bisphosphoglycerate-dependent phosphoglycerate mutase: V470_02680, V470_06975.
(9) 2-Phospho-D-glycerate <=> Phosphoenolpyruvate. 2-Phospho-D-glycerate <=> Phosphoenolpyruvate + H2O (R00658, EC 4.2.1.11). Catalysed by enolase 1/2/3: V470_04475.
(10) Phosphoenolpyruvate => Pyruvate. ATP + Pyruvate <=> ADP + Phosphoenolpyruvate (R00200, EC 2.7.1.40). Catalysed by pyruvate kinase: V470_05355.

Pyruvate oxidation, pyruvate => acetyl-CoA (module M00307, complete in this genome)
(1) Pyruvate + Thiamin diphosphate => 2-(alpha-Hydroxyethyl)thiamine diphosphate. Pyruvate + Thiamin diphosphate <=> 2-(alpha-Hydroxyethyl)thiamine diphosphate + CO2 (R00014, EC 1.2.4.1). Catalysed by pyruvate dehydrogenase E1 component subunit alpha: V470_04560; pyruvate dehydrogenase E1 component subunit beta: V470_04565.
(2) 2-(alpha-Hydroxyethyl)thiamine diphosphate + Enzyme N6-(lipoyl)lysine <=> [Dihydrolipoyllysine-residue acetyltransferase] S-acetyldihydrolipoyllysine + Thiamin diphosphate (R03270, EC 1.2.4.1). Catalysed by pyruvate dehydrogenase E1 component subunit alpha: V470_04560; pyruvate dehydrogenase E1 component subunit beta: V470_04565.
(3) [Dihydrolipoyllysine-residue acetyltransferase] S-acetyldihydrolipoyllysine <=> Acetyl-CoA + Enzyme N6-(dihydrolipoyl)lysine. Acetyl-CoA + Enzyme N6-(dihydrolipoyl)lysine <=> CoA + [Dihydrolipoyllysine-residue acetyltransferase] S-acetyldihydrolipoyllysine (R02569, EC 2.3.1.12). Catalysed by pyruvate dehydrogenase E2 component (dihydrolipoyllysine-residue acetyltransferase): V470_04570.
Alternative to steps 1-3: Pyruvate => Acetyl-CoA. Pyruvate + CoA + NAD+ <=> Acetyl-CoA + CO2 + NADH + H+ (R00209, EC 1.2.1.104). Catalysed by pyruvate dehydrogenase E1 component subunit alpha: V470_04560; pyruvate dehydrogenase E1 component subunit beta: V470_04565; dihydrolipoyl dehydrogenase: V470_04575; pyruvate dehydrogenase E2 component (dihydrolipoyllysine-residue acetyltransferase): V470_04570.
(4) Enzyme N6-(dihydrolipoyl)lysine <=> Enzyme N6-(lipoyl)lysine. Enzyme N6-(dihydrolipoyl)lysine + NAD+ <=> Enzyme N6-(lipoyl)lysine + NADH + H+ (R07618, EC 1.8.1.4). Catalysed by dihydrolipoyl dehydrogenase: V470_04575.

Further reactions
alpha-D-Glucose <=> beta-D-Glucose (R01602, EC 5.1.3.3). Catalysed by aldose 1-epimerase: V470_00340.
beta-D-Glucose => beta-D-Glucose 6-phosphate. ATP + beta-D-Glucose <=> ADP + beta-D-Glucose 6-phosphate (R01600, EC 2.7.1.2). Catalysed by glucokinase: V470_03130.
alpha-D-Glucose 6-phosphate <=> beta-D-Glucose 6-phosphate (R02739, EC 5.3.1.9). Catalysed by glucose-6-phosphate isomerase: pgi.
alpha-D-Glucose 6-phosphate <=> beta-D-Fructose 6-phosphate (R02740, EC 5.3.1.9). Catalysed by glucose-6-phosphate isomerase: pgi.
D-Glyceraldehyde 3-phosphate => 3-Phospho-D-glycerate. D-Glyceraldehyde 3-phosphate + NADP+ + H2O <=> 3-Phospho-D-glycerate + NADPH + H+ (R01058, EC 1.2.1.9). Catalysed by glyceraldehyde-3-phosphate dehydrogenase (NADP+): V470_04430.
(S)-Lactate <=> Pyruvate. (S)-Lactate + NAD+ <=> Pyruvate + NADH + H+ (R00703, EC 1.1.1.27). Catalysed by L-lactate dehydrogenase: V470_03880.
Ethanol <=> Acetaldehyde. Ethanol + NAD+ <=> Acetaldehyde + NADH + H+ (R00754, EC 1.1.1.1). Catalysed by acetaldehyde dehydrogenase / alcohol dehydrogenase: V470_00920.
D-Glucose 1-phosphate <=> alpha-D-Glucose 6-phosphate (R00959, EC 5.4.2.2). Catalysed by phosphoglucomutase: V470_04390.
Salicin 6-phosphate => beta-D-Glucose 6-phosphate. Salicin 6-phosphate + H2O <=> Salicyl alcohol + beta-D-Glucose 6-phosphate (R05134, EC 3.2.1.86). Catalysed by 6-phospho-beta-glucosidase: V470_06750, V470_08735.
Arbutin 6-phosphate => beta-D-Glucose 6-phosphate. Arbutin 6-phosphate + H2O <=> Hydroquinone + beta-D-Glucose 6-phosphate (R05133, EC 3.2.1.86). Catalysed by 6-phospho-beta-glucosidase: V470_06750, V470_08735.

Modules complete in this genome
Glycolysis, core module involving three-carbon compounds (M00002)
Glycolysis (Embden-Meyerhof pathway), glucose => pyruvate (M00001)
Pyruvate oxidation, pyruvate => acetyl-CoA (M00307)
